Gut microbiome atlas model msp_0540: Alanine, aspartate and glutamate metabolism
Organism: [Clostridium] sp. CAG:448 (metagenomic species pangenome msp_0540)
12 reactions.
The model file names no subsystems; reactions are grouped by the subsystem or pathway that their identifiers have in BiGG, VMH, KEGG or MetaCyc, so a group may be only a fragment of its pathway.

reaction | equation | compartment | EC | gene rule | PMID
L-Glutamate:NADP+ oxidoreductase (deaminating) | NADPH + NH3 + 2-Oxoglutarate + H+ -> H2O + NADP + L-Glutamate | cytosol | 1.4.1.3, 1.4.1.4 | - | -
L-Glutamate:ammonia ligase (ADP-forming) | ATP + NH3 + L-Glutamate -> ADP + Phosphate + L-Glutamine + H+ | cytosol | 6.3.1.2 | - | -
L-glutamate:NAD+ oxidoreductase (transaminating) | NADH + 2-Oxoglutarate + L-Glutamine + H+ -> NAD + 2 L-Glutamate | cytosol | 1.4.1.14 | - | -
L-Aspartate:2-oxoglutarate aminotransferase | 2-Oxoglutarate + L-Aspartate <-> L-Glutamate + Oxaloacetate | cytosol | 2.6.1.1 | - | -
4-Aminobutanoate:2-oxoglutarate aminotransferase | 2-Oxoglutarate + GABA <-> L-Glutamate + 4-Oxobutanoate | cytosol | 2.6.1.19 | - | -
L-Glutamate:NADP+ oxidoreductase (transaminating) | NADPH + 2-Oxoglutarate + L-Glutamine + H+ -> NADP + 2 L-Glutamate | cytosol | 1.4.1.13 | - | -
L-Glutamine amidohydrolase | H2O + L-Glutamine -> NH3 + L-Glutamate | cytosol | 3.5.1.2, 3.5.1.38, 6.3.5.5 | - | -
L-aspartate:L-glutamine amido-ligase (AMP-forming) | H2O + ATP + L-Aspartate + L-Glutamine -> PPi + AMP + L-Glutamate + L-Asparagine | cytosol | 6.3.5.4 | - | -
L-Glutamine:D-fructose-6-phosphate aminotransferase (hexose | L-Glutamine + D-fructose-6-phosphate -> L-Glutamate + D-Glucosamine phosphate | cytosol | 2.6.1.16 | - | -
L-Aspartate:ammonia ligase (AMP-forming) | ATP + NH3 + L-Aspartate -> PPi + AMP + L-Asparagine | cytosol | 6.3.1.1 | - | -
L-Citrulline:L-aspartate ligase (AMP-forming) | ATP + L-Aspartate + Citrulline <-> PPi + AMP + L-Argininosuccinate | cytosol | 6.3.4.5 | - | -
N-(L-Argininosuccinate) arginie-lyase | L-Argininosuccinate -> L-Arginine + Fumarate | cytosol | 4.3.2.1 | - | -